Cardiolipin Biosynthesis CL(12:0/12:0/22:1(11Z)/26:1(9Z)) (SMP0005305, PW006103)

Organism: Saccharomyces cerevisiae
Category: Metabolite Pathway / Metabolic

Description
The biosynthesis of cardiolipin (CL) begins in the endoplasmic reticulum. Glycerone phosphate interacts with an NADPH resulting in the release of NADP and glycerol 3-phosphate. Glycerol 3-phosphate reacts with glycerol-3-phosphate O-acyltransferase resulting in the release of 1-acyl-sn-glycerol 3-phosphate (lysophosphatidic acid or LysoPA). The resulting compound reacts with an acyl-CoA via lysophosphatidate acyltransferase, resulting in the release of a phosphatidic acid (PA or 1,2-diacyl-sn-glycerol 3-phosphate). Phosphatidic acid is transported to the mitochondrial outer membrane. Once in, it gets transported into the mitochondrial inner membrane. The phosphatidic acid reacts with cytidine triphosphate through a phosphatidate cytidyltransferase resulting in the release of a CDP-diacylglycerol (CDP-DG). The resulting compound reacts with a glycerol 3-phosphate through a CDP-diacylglycerol-glycerol-3-phosphate 3-phosphatidyltransferase resulting in the release of cytidine monophosphate and phosphatidylglycerophosphate (PGP). PGP reacts with phosphatidylglycerophosphatase GEP4 resulting in the release of phosphatidylglycerol (PG). PG reacts with a CDP-DG through a cardiolipin synthase resulting in the release of CL and cytidine monophosphate. Cardiolipin remodelling begins with the removal of an acyl chain to form 1-monolysocardiolipin (1-MLCL) via the lipase Cld1p. This is followed by the enzyme Taz1p transferring an acyl chain from a phospholipid (e.g. phosphatidylcholine) to reform cardiolipin.

Steps
1. Hydrogen Ion + Glycerone phosphate + NADPH => NADP + Glycerol 3-phosphate
2. (2E)-Hexadecenoyl-CoA + Glycerol 3-phosphate => Coenzyme A + 1-palmitoylglycerol 3-phosphate; catalyst: Glycerol-3-phosphate O-acyltransferase (GPT2, SCT1)
3. Palmityl-CoA + 1-palmitoylglycerol 3-phosphate => Coenzyme A + PA(12:0/12:0); catalyst: oleoyl-CoA: lysophosphatidate acyltransferase (LOA1, ALE1, TGL4, SLC1, TGL5)
4. Transport: PA(12:0/12:0) [Endoplasmic Reticulum] => PA(12:0/12:0) [Mitochondrial Outer Membrane]; transporter: ERMES COMPLEX (MMM1, MDM12, MDM10, MDM34)
5. Transport: PA(12:0/12:0) [Mitochondrial Outer Membrane] => PA(12:0/12:0) [Inner Membrane]; transporter: Ups1/Mdm35p heterodimer (UPS1, MDM35)
6. Cytidine triphosphate + Hydrogen Ion + PA(12:0/12:0) => CDP-DG(12:0/12:0) + Pyrophosphate; catalyst: Phosphatidate cytidylyltransferase (CDS1, TAM41); EC 2.7.7.41
7. CDP-DG(12:0/12:0) + Glycerol 3-phosphate => Cytidine monophosphate + PGP(12:0/12:0) + Hydrogen Ion; catalyst: CDP-diacylglycerol--glycerol-3-phosphate 3-phosphatidyltransferase (PGS1); EC 2.7.8.5
8. Water + PGP(12:0/12:0) => PG(12:0/12:0) + Phosphate; catalyst: Phosphatidylglycerophosphatase GEP4, mitochondrial (GEP4); EC 3.1.3.27
9. PG(12:0/12:0) + CDP-DG(16:0/16:0) => Cytidine monophosphate + Hydrogen Ion + CL(12:0/12:0/22:1(11Z)/26:1(9Z)); catalyst: Cardiolipin synthase (CMP-forming) (CRD1); EC 2.7.8.41
10. CL(12:0/12:0/22:1(11Z)/26:1(9Z)) => CL(12:0/12:0/22:1(11Z)/26:1(9Z)) (the change is not specified)
11. CL(12:0/12:0/22:1(11Z)/26:1(9Z)) => 1-MLCL(0:0/16:0/16:0/16:0); catalyst: lipase Cldp1 (CENPK1137D_3078)
12. 1-MLCL(0:0/16:0/16:0/16:0) => 2-MLCL(16:0/16:0/16:0/0:0)
13. 2-MLCL(16:0/16:0/16:0/0:0) => 2-MLCL(16:0/16:0/16:0/0:0) (the change is not specified)
14. 2-MLCL(16:0/16:0/16:0/0:0) => CL(12:0/12:0/22:1(11Z)/26:1(9Z)); catalyst: transacylase Taz1p (CENPK1137D_1833)

Proteins
Glycerol-3-phosphate O-acyltransferase 2 (GPT2, P36148); Glycerol-3-phosphate O-acyltransferase 1 (SCT1, P32784); acyl-CoA:lyso-phospholipid acyltransferase (ALE1, Q08548); Probable 1-acyl-sn-glycerol-3-phosphate acyltransferase (SLC1, P33333); Lipase 4 (TGL4, P36165); Lysophosphatidic acid:oleoyl-CoA acyltransferase 1 (LOA1, Q06508); Lipase 5 (TGL5, Q12043); CDP-diacylglycerol--glycerol-3-phosphate 3-phosphatidyltransferase (PGS1, P25578); Phosphatidate cytidylyltransferase, mitochondrial (TAM41, P53230); Phosphatidylglycerophosphatase GEP4, mitochondrial (GEP4, P38812); Protein UPS1, mitochondrial (UPS1, Q05776); Mitochondrial distribution and morphology protein 34 (MDM34, P53083); Phosphatidate cytidylyltransferase (CDS1, P38221); Mitochondrial distribution and morphology protein 35 (MDM35, O60200); Maintenance of mitochondrial morphology protein 1 (MMM1, P41800); Mitochondrial distribution and morphology protein 10 (MDM10, P18409); Mitochondrial distribution and morphology protein 12 (MDM12, Q92328); Cardiolipin synthase (CMP-forming) (CRD1, Q07560); lipase Cldp1 (CENPK1137D_3078, N1P9W4); transacylase Taz1p (CENPK1137D_1833, N1NWI7)

Metabolites
(2E)-Hexadecenoyl-CoA; 1-MLCL(0:0/16:0/16:0/16:0); 1-palmitoylglycerol 3-phosphate; 2-MLCL(16:0/16:0/16:0/0:0); CDP-DG(12:0/12:0); CDP-DG(16:0/16:0); CL(12:0/12:0/22:1(11Z)/26:1(9Z)); Coenzyme A; Cytidine monophosphate; Cytidine triphosphate; Glycerol 3-phosphate; Glycerone phosphate; Hydrogen Ion; NADP; NADPH; PA(12:0/12:0); PG(12:0/12:0); PGP(12:0/12:0); Palmityl-CoA; Phosphate; Pyrophosphate; Water

References
PMID 8196651, PMID 7961476, PMID 15210723, PMID 7476212, PMID 8789261, PMID 9169874, PMID 11544256, PMID 8196765, PMID 24374639, PMID 7608137, PMID 1332308, PMID 8972579, PMID 8203164